Histidine Metabolism in Escherichia coli (genome 562.60261)
Subsystem of BiGGr 562_60261, a genome-scale metabolic model of Escherichia coli (genome 562.60261). It holds 10 reactions and 9 genes.
The model file names no subsystems; reactions are grouped by the subsystem or pathway that their identifiers have in BiGG, VMH, KEGG or MetaCyc, so a group may be only a fragment of its pathway.

reaction | equation | compartment | EC | gene rule | PMID
PRPPS: phosphoribosylpyrophosphate synthetase | ATP(4-) + D-ribofuranose 5-phosphate(2-) ⇌ adenosine 5'-monophosphate(2-) + hydron + 5-O-phosphonato-alpha-D-ribofuranosyl diphosphate(5-) | cytosol | 2.7.6.1 | GGGBLJAH_01760 | -
ATPPRT: ATP phosphoribosyltransferase | ATP(4-) + 5-O-phosphonato-alpha-D-ribofuranosyl diphosphate(5-) → diphosphate(3-) + 1-(5-phospho-beta-D-ribosyl)-ATP(6-) | cytosol | 2.4.2.17 | GGGBLJAH_02563 | -
PRATPP: phosphoribosyl-ATP pyrophosphatase | H2O + 1-(5-phospho-beta-D-ribosyl)-ATP(6-) → hydron + diphosphate(3-) + 1-(5-phosphonato-beta-D-ribosyl)-5'-AMP(4-) | cytosol | 3.6.1.31 | GGGBLJAH_02570 | -
PRAMPC_1: phosphoribosyl-AMP cyclohydrolase | H2O + 1-(5-phosphonato-beta-D-ribosyl)-5'-AMP(4-) → 1-(5-phospho-beta-D-ribosyl)-5-[(5-phospho-beta-D-ribosylamino)methylideneamino]imidazole-4-carboxamide(4-) | cytosol | 3.5.4.19 | GGGBLJAH_02570 | -
PRMICI: 1-(5-phosphoribosyl)-5-[(5-phosphoribosylamino)methylideneamino)imidazole-4-carboxamide isomerase | 1-(5-phospho-beta-D-ribosyl)-5-[(5-phospho-beta-D-ribosylamino)methylideneamino]imidazole-4-carboxamide(4-) ⇌ 5-[(5-phospho-1-deoxy-D-ribulos-1-ylimino)methylamino]-1-(5-phospho-beta-D-ribosyl)imidazole-4-carboxamide(4-) | cytosol | 5.3.1.16 | GGGBLJAH_02568 | -
IG3PS: Imidazole-glycerol-3-phosphate synthase | L-glutamine + 5-[(5-phospho-1-deoxy-D-ribulos-1-ylimino)methylamino]-1-(5-phospho-beta-D-ribosyl)imidazole-4-carboxamide(4-) → 5-amino-1-(5-phospho-D-ribosyl)imidazole-4-carboxamide(2-) + D-erythro-1-(imidazol-4-yl)glycerol 3-phosphate(2-) + L-glutamate(1-) + hydron | cytosol | 2.4.2.-, 4.1.3.-, 4.3.2. | GGGBLJAH_02567 and GGGBLJAH_02569 | -
IGPDH: imidazoleglycerol-phosphate dehydratase | D-erythro-1-(imidazol-4-yl)glycerol 3-phosphate(2-) → H2O + 3-(imidazol-4-yl)-2-oxopropyl phosphate(2-) | cytosol | 4.2.1.19 | GGGBLJAH_02566 | -
HSTPT: histidinol-phosphate transaminase | L-glutamate(1-) + 3-(imidazol-4-yl)-2-oxopropyl phosphate(2-) → 2-oxoglutarate(2-) + L-histidinol phosphate(1-) | cytosol | 2.6.1.9 | GGGBLJAH_02565 | -
HISTP_1: histidinol-phosphatase | H2O + L-histidinol phosphate(1-) → L-histidinol(1+) + phosphate | cytosol | - | GGGBLJAH_02566 | -
HISTD: histidinol dehydrogenase | H2O + L-histidinol(1+) + 2 NAD(1-) → 3 hydron + L-histidine zwitterion + 2 NADH(2-) | cytosol | 1.1.1.23 | GGGBLJAH_02564 | -

Genes: GGGBLJAH_02563, GGGBLJAH_02564, GGGBLJAH_02566, GGGBLJAH_01760, GGGBLJAH_02570, GGGBLJAH_02568, GGGBLJAH_02565, GGGBLJAH_02567, GGGBLJAH_02569